One subsystem of SRR9274656.asm1 (Gibbons-Lab/2021_microbiome_course_data), a genome-scale metabolic model of an organism or community that the file does not name: 6 reactions and 10 genes.
The model file names no subsystems; reactions are grouped by the subsystem or pathway that their identifiers have in BiGG, VMH, KEGG or MetaCyc, so a group may be only a fragment of its pathway.

1. 1,3-propanediol dehydrogenase, EC 1.1.1.202
   3-Hydroxypropanal + H+ + NADH ⇌ 1,3-Propanediol + NAD+  (cytosol)
   Genes: k141_30_517
   Rhea 23188, 23189; KEGG R03119; MetaNetX MNXR94691

2. Isobutyryl-CoA mutase, EC 5.4.99.13
   Butanoyl-CoA ⇌ Isobutyryl-CoA  (cytosol)
   Genes: k141_34_91
   Rhea 13141, 13142; KEGG R01181; MetaNetX MNXR100777

3. Inositol 2-dehydrogenase, EC 1.1.1.18
   Myo-Inositol + NAD+ → 2-Inosose + H+ + NADH  (cytosol)
   Genes: k141_34_281 or k141_36_64
   Rhea 16949, 16950; KEGG R01183; MetaNetX MNXR100842

4. 3-oxoacid CoA-transferase (Succinyl-CoA: acetoacetate), EC 2.8.3.5
   Acetoacetate + Succinyl-CoA ⇌ Acetoacetyl-CoA + Succinate  (cytosol)
   Genes: k141_45_23
   Rhea 25480, 25481; KEGG R00410; MetaNetX MNXR102148

5. Fumarate reductase / succinate dehydrogenase (irreversible) (periplasmic, membrane potential dissipating)
   2 H+ [periplasm] + Menaquinone 8 [cytosol] + Succinate [cytosol] → Fumarate [cytosol] + 2 H+ [cytosol] + Menaquinol 8 [cytosol]
   Genes: k141_45_42 or (k141_30_88 and k141_30_89 and k141_30_90)
   MetaNetX MNXR99638

6. Pyruvate,phosphate dikinase., EC 2.7.9.1
   ATP + Phosphate + Pyruvate → AMP + H+ + Phosphoenolpyruvate + Diphosphate  (cytosol)
   Genes: k141_10_30
   Rhea 10756, 10757; KEGG R00206; MetaNetX MNXR103107

Genes: k141_30_517, k141_45_42, k141_30_88, k141_30_89, k141_30_90, k141_34_91, k141_34_281, k141_36_64, k141_45_23, k141_10_30

Subsystem: Central Metabolism